One subsystem of AGORA2 Salmonella enterica subsp enterica serovar Enteritidis str SE10, a genome-scale metabolic model of Salmonella enterica subsp enterica serovar Enteritidis str SE10, version 2.01: 8 reactions and 7 genes.

reaction | equation | compartment | EC | gene rule | PMID
N-Acetyl-D-galactosaminyl-(N-acetylneuraminyl)-D-galactosyl-D-glucosylceramide Hydrolase | N-Acetyl-D-galactosaminyl-1,4-beta-N-acetylneuraminyl-2,3-alpha-D- galactosyl-1,4-beta-D-glucosylceramide + Water <=> N-acetylneuraminate + GA2 | cytosol | - | WP_000871548.1 or SEE10_RS43100 | -
(N-Acetylneuraminyl)-D-galactosyl-D-glucosylceramide hydrolase | beta-D-Galactosyl-1,4-beta-D-glucosylceramide + N-acetylneuraminate <=> alpha-N-acetylneuraminosyl-(2->3)-beta-D-galactosyl-(1->4)-beta-D-glucosylceramide(1-) + Water | cytosol | - | SEE10_RS43100 or WP_000871548.1 | -
Sialidase, Cytosol (Neu2) | N-acetylneuraminosyl-D-galactosyl-N-acetyl-D-galactosaminyl-(N-acetylneuraminosyl)-D-galactosyl-D-glucosylceramide dianion + Water => N-acetylneuraminate + ganglioside GM1 | cytosol | - | WP_000871548.1 or SEE10_RS43100 | -
Serine C-Palmitoyltransferase | proton + Palmitoyl-CoA (n-C16:0CoA) + L-serine => (2S)-1-hydroxy-3-oxooctadecan-2-aminium + Carbon dioxide + Coenzyme A | cytosol | 2.3.1.50 | WP_000149710.1 | -
S-Adenosyl-L-Methionine:Methylethanolamine Phosphate N-Methyltransferase | N-methylethanolaminium phosphate(1-) + S-Adenosyl-L-methionine <=> Phosphodimethylethanolamine + S-Adenosyl-L-homocysteine + 2 proton | cytosol | 2.1.1.103 | WP_000138962.1 | -
S-Adenosyl-L-Methionine:Phosphodimethylethanolamine N-Methyltransferase | Phosphodimethylethanolamine + S-Adenosyl-L-methionine <=> S-Adenosyl-L-homocysteine + choline phosphate(1-) | cytosol | 2.1.1.103 | WP_000138962.1 | -
Sphingomyelin Phosphodiesterase | Water + sphingomyelin betaine => choline phosphate(1-) + N-acylsphingosine + proton | cytosol | 3.1.4.12 | SEE10_RS26670 or WP_000589389.1 | -
Sphingomyelin Synthase (Homo Sapiens) | N-acylsphingosine + Phosphatidylcholine => diglyceride + sphingomyelin betaine | cytosol | - | WP_000458887.1 | -

Subsystem: Sphingolipid metabolism